Photosynthesis in an organism or community that the file does not name
Subsystem of bg11-EX_photon_e478.046-treatment_8h_42Context_Model (extrevaro/e-merlin), a genome-scale metabolic model of an organism or community that the file does not name. It holds 9 reactions and 81 genes.
The model file names no subsystems; reactions are grouped by the subsystem or pathway that their identifiers have in BiGG, VMH, KEGG or MetaCyc, so a group may be only a fragment of its pathway.

- H+ + NADPH + 0.5 O2 -> H2O + NADP+ in the cytosol. Mehler reaction (EC 1.6.3.2), encoded by SGL_RS11685 and SGL_RS14955.
- Plastoquinone [periplasm] + Succinate [cytosol] -> Fumarate [cytosol] + Plastoquinol [periplasm]. Succinate dehydrogenase (periplasm), encoded by SGL_RS06730 and SGL_RS08045 and SGL_RS15205.
- 2 H+ [cytosol] + Plastoquinol [thylakoid lumen] + 2 Plastocyanin(Cu2+) [thylakoid lumen] -> 4 H+ [thylakoid lumen] + Plastoquinone [thylakoid lumen] + 2 Plastocyanin(Cu+) [thylakoid lumen]. Cytochrome b6/f complex, encoded by SGL_RS03465 and SGL_RS04660 and SGL_RS05230 and SGL_RS05235 and SGL_RS05240 and SGL_RS05245 and SGL_RS05250 and SGL_RS05875 and SGL_RS07315 and SGL_RS07320 and SGL_RS07605 and SGL_RS08580 and SGL_RS08585 and SGL_RS08590 and SGL_RS10475 and SGL_RS10620 and SGL_RS12650 and SGL_RS13200 and SGL_RS13205 and SGL_RS13610 and SGL_RS16365 and SGL_RS17175 and SGL_RS17600 and SGL_RS18155.
- 2 Plastocyanin(Cu+) [thylakoid lumen] + 2 Oxidized ferredoxin [cytosol] + 2 Light [cytosol] -> 2 Plastocyanin(Cu2+) [thylakoid lumen] + 2 Reduced ferredoxin [cytosol]. Photosystem I (plastocyanin), encoded by (SGL_RS02435 and SGL_RS02560 and SGL_RS02600 and SGL_RS03975 and SGL_RS04090 and SGL_RS06050 and SGL_RS06305 and SGL_RS06310 and SGL_RS09805 and SGL_RS09810 and SGL_RS09960 and SGL_RS11240 and SGL_RS12620 and SGL_RS12695 and SGL_RS17820 and SGL_RS17825) or (SGL_RS02435 and SGL_RS02560 and SGL_RS03975 and SGL_RS04090 and SGL_RS06050 and SGL_RS06305 and SGL_RS06310 and SGL_RS09805 and SGL_RS09810 and SGL_RS09960 and SGL_RS11240 and SGL_RS12620 and SGL_RS12695 and SGL_RS17240 and SGL_RS17820 and SGL_RS17825).
- H+ + NADP+ + 2 Reduced ferredoxin <-> NADPH + 2 Oxidized ferredoxin in the cytosol. Ferredoxin---NADP+ reductase (EC 1.18.1.2), encoded by (SGL_RS06260 and SGL_RS08960 and SGL_RS11630) or (SGL_RS08960 and SGL_RS10530 and SGL_RS11630) or (SGL_RS08960 and SGL_RS11630 and SGL_RS12135) or (SGL_RS08960 and SGL_RS11630 and SGL_RS13450).
- 2 Ferrocytochrome c6 [thylakoid lumen] + 2 Oxidized ferredoxin [cytosol] + 2 Light [cytosol] -> 2 Ferricytochrome c6 [thylakoid lumen] + 2 Reduced ferredoxin [cytosol]. Photosystem I (ferrocytochrome), encoded by (SGL_RS02435 and SGL_RS02560 and SGL_RS02600 and SGL_RS03975 and SGL_RS04090 and SGL_RS06050 and SGL_RS06305 and SGL_RS06310 and SGL_RS09805 and SGL_RS09810 and SGL_RS09960 and SGL_RS11240 and SGL_RS12620 and SGL_RS12695 and SGL_RS17820 and SGL_RS17825) or (SGL_RS02435 and SGL_RS02560 and SGL_RS03975 and SGL_RS04090 and SGL_RS06050 and SGL_RS06305 and SGL_RS06310 and SGL_RS09805 and SGL_RS09810 and SGL_RS09960 and SGL_RS11240 and SGL_RS12620 and SGL_RS12695 and SGL_RS17240 and SGL_RS17820 and SGL_RS17825).
- 2 H+ [cytosol] + 2 Ferricytochrome c6 [thylakoid lumen] + Plastoquinol [thylakoid lumen] -> 4 H+ [thylakoid lumen] + 2 Ferrocytochrome c6 [thylakoid lumen] + Plastoquinone [thylakoid lumen]. Cytochrome b6/f complex, encoded by SGL_RS03465 and SGL_RS04660 and SGL_RS05230 and SGL_RS05235 and SGL_RS05240 and SGL_RS05245 and SGL_RS05250 and SGL_RS05875 and SGL_RS07315 and SGL_RS07320 and SGL_RS07605 and SGL_RS08580 and SGL_RS08585 and SGL_RS08590 and SGL_RS10475 and SGL_RS10620 and SGL_RS12650 and SGL_RS13200 and SGL_RS13205 and SGL_RS13610 and SGL_RS16365 and SGL_RS17175 and SGL_RS17600 and SGL_RS18155.
- 2 H+ [cytosol] + Plastoquinone [thylakoid lumen] + H2O [thylakoid lumen] + 2 Light [cytosol] -> 2 H+ [thylakoid lumen] + Plastoquinol [thylakoid lumen] + 0.5 O2 [thylakoid lumen]. Photosystem II, encoded by SGL_RS01910 and SGL_RS02070 and SGL_RS02635 and SGL_RS02645 and SGL_RS03265 and SGL_RS04440 and SGL_RS04525 and SGL_RS04530 and SGL_RS04535 and SGL_RS04540 and SGL_RS04545 and SGL_RS07325 and SGL_RS07800 and SGL_RS08090 and SGL_RS08200 and SGL_RS08205 and SGL_RS09330 and SGL_RS10440 and SGL_RS11645 and SGL_RS11735 and SGL_RS11935 and SGL_RS12880 and SGL_RS13125 and SGL_RS14050 and SGL_RS14825 and SGL_RS16825 and SGL_RS18130.
- Plastoquinol + 0.5 O2 -> Plastoquinone + H2O in the thylakoid lumen. Cytochrome oxidase bd (plastocianine-8  2 protons) (lumen), encoded by SGL_RS05010 and SGL_RS05015.